Methane metabolism in an organism or community that the file does not name
Subsystem of Abditibacteriota (hariszaf/metabolic_toy_model), a genome-scale metabolic model of an organism or community that the file does not name. It holds 4 reactions and 4 genes.
The model file names no subsystems; reactions are grouped by the subsystem or pathway that their identifiers have in BiGG, VMH, KEGG or MetaCyc, so a group may be only a fragment of its pathway.

reaction | equation | compartment | EC | gene rule | PMID
ATP:D-fructose-6-phosphate 1-phosphotransferase | ATP + D-fructose-6-phosphate → ADP + H+ + D-fructose-1,6-bisphosphate | cytosol | 2.7.1.11 | ENSB:Z_M7G9jZZprb3Fy | -
D-fructose-1,6-bisphosphate D-glyceraldehyde-3-phosphate-lyase (glycerone-phosphate-forming) | D-fructose-1,6-bisphosphate ⇌ Glycerone-phosphate + Glyceraldehyde3-phosphate | cytosol | 4.1.2.13 | ENSB:LmxhiDO0uoq0M2O or ENSB:gvu01bH0_UvuONk | -
S-(hydroxymethyl)glutathione synthase | GSH + Formaldehyde ⇌ S-(Hydroxymethyl)glutathione | cytosol | 4.4.1.22 | - | -
S-(hydroxymethyl)glutathione dehydrogenase | NAD + S-(Hydroxymethyl)glutathione ⇌ NADH + H+ + S-Formylglutathione | cytosol | 1.-.-.-, 1.1.1.284 | ENSB:LIwkNjavl9UXjAz | -